Path2Models BMID000000140534: Reactions with no subsystem (part 1 of 5)
Organism: Bacillus selenitireducens (strain ATCC 700615 / DSM 15326 / MLS10)
671 reactions and 474 genes.

1. methanol:hydrogen-peroxide oxidoreductase, EC 1.11.1.21, 1.11.1.6, 1.11.1.7
   2 H2O + formaldehyde <=> methanol + hydrogen peroxide  (intracellular)
   Genes: Bsel_0386

2. MNXR62022_i, EC 3.1.1.61
   methanol + peptidyl-glutamate <=> a protein-L-glutamate--O5-methyl-ester + H2O  (intracellular)
   Genes: MetaCyc_GHLG_1828_MONOMER

3. MNXR61903_i, EC 2.1.1.80
   S-adenosyl-L-methionine + peptidyl-glutamate <=> a protein-L-glutamate--O5-methyl-ester + S-adenosyl-L-homocysteine  (intracellular)
   Genes: MetaCyc_GHLG_455_MONOMER or MetaCyc_GHLG_2195_MONOMER

4. MNXR49860_i, EC 2.8.1.-
   H(+) + S-adenosyl-L-homocysteine + 5'-deoxyadenosine + L-methionine zwitterion + an unsulfurated sulfur acceptor + 2-methylthio-N-6-isopentyl adenosine-37 tRNA <=> 2 S-adenosyl-L-methionine + N-6-isopentyl adenosine-37 tRNA + S-sulfanyl-[acceptor]  (intracellular)
   Genes: MetaCyc_GHLG_1884_MONOMER

5. MNXR49618_i
   an L-cysteine desulfurase + S-sulfanyl-[acceptor] <=> an [L-cysteine desulfurase]-S-sulfanyl-L-cysteine + a sulfur acceptor  (intracellular)
   Genes: MetaCyc_GHLG_3410_MONOMER or MetaCyc_GHLG_2516_MONOMER

6. MNXR24160_i, EC 2.8.1.7
   L-cysteine zwitterion + an L-cysteine desulfurase <=> L-alanine zwitterion + an [L-cysteine desulfurase]-S-sulfanyl-L-cysteine  (intracellular)
   Genes: MetaCyc_GHLG_3410_MONOMER or MetaCyc_GHLG_2516_MONOMER

7. MNXR22265_i
   AMP + an L-cysteine desulfurase + a thiocarboxy-adenylated-[ThiS-Protein] <=> an [L-cysteine desulfurase]-S-sulfanyl-L-cysteine + a carboxy-adenylated-[ThiS sulfur-carrier protein]  (intracellular)

8. MNXR22178_i, EC 2.8.1.11
   a carboxy-adenylated small subunit of molybdopterin synthase + an [L-cysteine desulfurase]-S-sulfanyl-L-cysteine <=> a thiocarboxylated small subunit of molybdopterin synthase + AMP + an L-cysteine desulfurase  (intracellular)

9. MNXR63500_i, EC 2.8.1.12
   2 a small subunit of molybdopterin synthase + molybdopterin(3-) <=> 2 a thiocarboxylated small subunit of molybdopterin synthase + precursor Z + H2O  (intracellular)
   Genes: MetaCyc_GHLG_1588_MONOMER

10. MNXR9544_i, EC 4.1.99.18
   diphosphate(3-) + precursor Z <=> GTP  (intracellular)
   Genes: MetaCyc_GHLG_1979_MONOMER

11. MNXR24017_i, EC 2.7.7.73
   diphosphate(3-) + a carboxy-adenylated-[ThiS sulfur-carrier protein] <=> a ThiS sulfur-carrier protein + ATP  (intracellular)

12. MNXR24802_i, EC 2.8.1.10
   2-iminoacetate + 1-deoxy-D-xylulose 5-phosphate(2-) + a thiocarboxy-adenylated-[ThiS-Protein] <=> a ThiS sulfur-carrier protein + 2 H2O + (R,Z)- 2-(2-carboxy-4-methylthiazol-5(2H)-ylidene)ethyl phosphate  (intracellular)

13. MNXR62641_i, EC 2.5.1.3
   2 H(+) + 2-Methyl-4-amino-5-hydroxymethylpyrimidine diphosphate + (R,Z)- 2-(2-carboxy-4-methylthiazol-5(2H)-ylidene)ethyl phosphate <=> diphosphate(3-) + CO(2) + thiamine(1+) monophosphate(2-)  (intracellular)
   Genes: MetaCyc_GHLG_1084_MONOMER

14. 3-methyl-2-oxobutanoate:[dihydrolipoyllysine-residue (2-methylpropanoyl)transferase] lipoyllysine 2-oxidoreductase (decarboxylating, acceptor-2-methylpropanoylating), EC 1.2.4.4
   H(+) + 3-methyl-2-oxobutanoate + Enzyme N6-(lipoyl)lysine <=> CO(2) + [Dihydrolipoyllysine-residue (2-methylpropanoyl)transferase] S-(2-methylpropanoyl)dihydrolipoyllysine  (intracellular)
   Genes: Bsel_2252 or Bsel_2253

15. (S)-3-Methyl-2-oxopentanoate:[dihydrolipoyllysine-residue (2-methylpropanoyl)transferase] lipoyllysine 2-oxidoreductase (decarboxylating, acceptor-2-methylpropanoylating), EC 1.2.4.4
   H(+) + (S)-3-methyl-2-oxovalerate + Enzyme N6-(lipoyl)lysine <=> CO(2) + [Dihydrolipoyllysine-residue (2-methylpropanoyl)transferase] S-(2-methylbutanoyl)dihydrolipoyllysine  (intracellular)
   Genes: Bsel_2252 or Bsel_2253

16. 4-methyl-2-oxopentanoate:[dihydrolipoyllysine-residue (2-methylpropanoyl)transferase] lipoyllysine 2-oxidoreductase (decarboxylating, acceptor-2-methylpropanoylating), EC 1.2.4.4
   H(+) + 4-methyl-2-oxopentanoate + Enzyme N6-(lipoyl)lysine <=> CO(2) + [Dihydrolipoyllysine-residue (2-methylpropanoyl)transferase] S-(3-methylbutanoyl)dihydrolipoyllysine  (intracellular)
   Genes: Bsel_2252 or Bsel_2253

17. pyruvate:NAD+ 2-oxidoreductase (CoA-acetylating), EC 1.2.1.-, 1.2.1.51, 1.2.4.1, 1.8.1.4, 2.3.1.12
   CoA + pyruvate + NAD(+) <=> NADH(2-) + CO(2) + acetyl-CoA(4-)  (intracellular)
   Genes: Bsel_0600 or Bsel_0601 or Bsel_0602 or Bsel_1602 or Bsel_1603 or Bsel_1604 or Bsel_1605 or Bsel_1899 or Bsel_1900 or Bsel_1991 or Bsel_2254 or MetaCyc_GHLG_1669_MONOMER

18. Acetyl-CoA:carbon-dioxide ligase (ADP-forming), EC 6.4.1.2
   acetyl-CoA(4-) + Carboxybiotin-carboxyl-carrier protein <=> malonyl-CoA(5-) + Holo-[carboxylase]  (intracellular)
   Genes: Bsel_1347 or Bsel_1348 or Bsel_2272 or Bsel_2273

19. biotin-carboxyl-carrier-protein:carbon-dioxide ligase (ADP-forming), EC 6.3.4.14
   ATP + bicarbonate + Holo-[carboxylase] <=> Carboxybiotin-carboxyl-carrier protein + ADP + phosphate  (intracellular)
   Genes: Bsel_2272 or Bsel_1347 or Bsel_1348 or Bsel_2273

20. Tetrahydrosarcinapterin + Acetyl-CoA <=> 5-Methyl-H4SPT + CoA + CO, EC 2.3.1.-
   5,6,7,8-tetrahydrosarcinapterin + acetyl-CoA(4-) <=> 5-methyltetrahydrosarcinapterin(4-) + CoA + carbon monoxide(1+)  (intracellular)
   Genes: Bsel_0577

21. MNXR55229_i
   3 H(+) + acetyl-CoA(4-) + 3-hydroxyadipyl-CoA <=> CoA + 2-[(1R,6S)-1,6-dihydroxycyclohexa-2,4-dien-1-yl]acetyl-coA + 2 H2O  (intracellular)
   Genes: MetaCyc_GHLG_1456_MONOMER or MetaCyc_GHLG_1704_MONOMER or MetaCyc_GHLG_3312_MONOMER

22. MNXR62627_i, EC 2.3.1.16
   CoA + 3-oxohexanoyl-CoA <=> acetyl-CoA(4-) + butanoyl-CoA  (intracellular)
   Genes: MetaCyc_GHLG_1184_MONOMER

23. MNXR22325_i, EC 2.3.1.16
   CoA + 3,22-dioxochol-4-en-24-oyl-CoA <=> acetyl-CoA(4-) + 3-oxo-23,24-bisnorchol-4-en-22-oyl-CoA  (intracellular)
   Genes: MetaCyc_GHLG_1184_MONOMER

24. MNXR61995_i, EC 2.3.1.16
   CoA + 3-oxo-fatty acyl-CoA(4-) <=> acetyl-CoA(4-) + a 2,3,4-saturated fatty acyl CoA  (intracellular)
   Genes: MetaCyc_GHLG_1184_MONOMER

25. MNXR61858_i, EC 6.2.1.3
   diphosphate(3-) + AMP + a 2,3,4-saturated fatty acyl CoA <=> CoA + ATP + a 2,3,4-saturated fatty acid  (intracellular)
   Genes: MetaCyc_GHLG_1453_MONOMER

26. MNXR61857_i, EC 1.3.8.-
   an oxidized electron-transfer flavoprotein + a 2,3,4-saturated fatty acyl CoA <=> a reduced electron-transfer flavoprotein + a trans-2-enoyl-CoA  (intracellular)
   Genes: MetaCyc_GHLG_2768_MONOMER

27. MNXR20180_i, EC 1.3.8.1
   crotonoyl-CoA(4-) + a reduced electron-transfer flavoprotein <=> an oxidized electron-transfer flavoprotein + butanoyl-CoA  (intracellular)

28. MNXR36760_i, EC 1.3.8.5
   an oxidized electron-transfer flavoprotein + 2-methylbutanoyl-CoA <=> a reduced electron-transfer flavoprotein + 2-methylbut-2-enoyl-CoA  (intracellular)

29. MNXR61470_i, EC 1.5.5.1
   a reduced electron-transfer flavoprotein + L-glutamine residue <=> an ubiquinol + an oxidized electron-transfer flavoprotein  (intracellular)
   Genes: MetaCyc_GHLG_1254_MONOMER

30. MNXR62587_i, EC 1.10.3.10, 1.10.3.11
   5 H(+) + 2 H2O + 2 L-glutamine residue <=> 5 H(+) + 2 an ubiquinol + dioxygen  (intracellular)
   Genes: MetaCyc_GHLG_585_MONOMER or MetaCyc_GHLG_586_MONOMER or MetaCyc_GHLG_2577_MONOMER

31. MNXR63906_i, EC 1.10.3.-
   4 H(+) + 2 H2O + 2 L-glutamine residue <=> 4 H(+) + 2 an ubiquinol + dioxygen  (intracellular)
   Genes: MetaCyc_GHLG_585_MONOMER or MetaCyc_GHLG_586_MONOMER or MetaCyc_GHLG_2577_MONOMER

32. MNXR63984_i
   H(+) + an ubiquinol + (S)-1-pyrroline-5-carboxylate <=> L-proline + L-glutamine residue  (intracellular)
   Genes: MetaCyc_GHLG_552_MONOMER

33. MNXR63912_i, EC 1.6.5.3, 1.6.5.9
   H(+) + NADH(2-) + L-glutamine residue <=> an ubiquinol + NAD(+)  (intracellular)
   Genes: MetaCyc_GHLG_3233_MONOMER or MetaCyc_GHLG_3239_MONOMER

34. MNXR62045_i, EC 1.6.5.3
   5 H(+) + NADH(2-) + L-glutamine residue <=> 4 H(+) + an ubiquinol + NAD(+)  (intracellular)
   Genes: MetaCyc_GHLG_2458_MONOMER or MetaCyc_GHLG_3229_MONOMER or MetaCyc_GHLG_3230_MONOMER or MetaCyc_GHLG_3232_MONOMER or MetaCyc_GHLG_3233_MONOMER or MetaCyc_GHLG_3234_MONOMER or MetaCyc_GHLG_3237_MONOMER or MetaCyc_GHLG_3239_MONOMER

35. MNXR64189_i, EC 1.3.5.1
   succinate(2-) + L-glutamine residue <=> an ubiquinol + fumarate(2-)  (intracellular)
   Genes: MetaCyc_GHLG_656_MONOMER or MetaCyc_GHLG_657_MONOMER or MetaCyc_GHLG_1466_MONOMER

36. MNXR61449_i, EC 1.10.2.2
   2 a reduced c-type cytochrome + L-glutamine residue <=> an ubiquinol + 2 ferricytochrome c  (intracellular)

37. MNXR63900_i, EC 1.1.5.3
   L-glutamine residue + sn-glycerol 3-phosphate(2-) <=> an ubiquinol + glycerone phosphate  (intracellular)
   Genes: MetaCyc_GHLG_2612_MONOMER

38. MNXR63940_i, EC 1.7.99.4
   nitrite + H2O + L-glutamine residue <=> an ubiquinol + nitrate  (intracellular)
   Genes: MetaCyc_GHLG_1355_MONOMER or MetaCyc_GHLG_1354_MONOMER or MetaCyc_GHLG_1357_MONOMER

39. MNXR63948_i, EC 1.3.5.2, 1.3.99.11
   (S)-dihydroorotate + L-glutamine residue <=> an ubiquinol + orotate  (intracellular)
   Genes: MetaCyc_GHLG_1742_MONOMER

40. MNXR62049_i, EC 1.9.6.1
   nitrite + ferricytochrome <=> nitrate + ferrocytochrome  (intracellular)
   Genes: MetaCyc_GHLG_1355_MONOMER

41. MNXR52426_i, EC 1.7.5.1
   2 H(+) + nitrite + H2O + a menaquinone <=> 2 H(+) + nitrate + a menaquinol  (intracellular)
   Genes: MetaCyc_GHLG_1355_MONOMER

42. MNXR52112_i, EC 1.3.5.4
   succinate(2-) + a menaquinone <=> a menaquinol + fumarate(2-)  (intracellular)
   Genes: MetaCyc_GHLG_656_MONOMER

43. MNXR52032_i, EC 1.8.5.3
   H2O + dimethyl sulfide + a menaquinone <=> a menaquinol + dimethyl sulfoxide  (intracellular)
   Genes: MetaCyc_GHLG_1925_MONOMER or MetaCyc_GHLG_3189_MONOMER

44. MNXR52433_i, EC 1.7.2.3
   H2O + trimethylamine + a menaquinone <=> H(+) + a menaquinol + trimethylamine N-oxide  (intracellular)
   Genes: MetaCyc_GHLG_1539_MONOMER

45. MNXR52452_i, EC 1.1.5.4
   a menaquinol + oxaloacetate <=> a menaquinone + (S)-malate  (intracellular)
   Genes: MetaCyc_GHLG_3379_MONOMER

46. MNXR63934_i, EC 1.3.5.3
   protoporphyrinogen(2-) + 3 a menaquinone <=> 3 a menaquinol + Protoporphyrin  (intracellular)

47. MNXR37177_i, EC 1.1.5.4
   a quinone + (S)-malate <=> a quinol + oxaloacetate  (intracellular)
   Genes: MetaCyc_GHLG_3379_MONOMER

48. NADPH:quinone oxidoreductase, EC 1.6.5.10, 1.6.5.2
   H(+) + a quinone + NADPH <=> a quinol + NADP(+)  (intracellular)
   Genes: MetaCyc_GHLG_495_MONOMER or MetaCyc_GHLG_1561_MONOMER or MetaCyc_GHLG_2994_MONOMER or MetaCyc_GHLG_3371_MONOMER or MetaCyc_GHLG_3379_MONOMER

49. RXN0-7021
   2-dehydro-L-idonate + NADPH + H(+) <=> L-idonate + NADP(+)  (intracellular)
   Genes: MetaCyc_GHLG_1215_MONOMER

50. RXN0-7020
   2,5-didehydro-D-gluconate + NADPH + H(+) <=> 2-dehydro-L-idonate + NADP(+)  (intracellular)
   Genes: MetaCyc_GHLG_2473_MONOMER

51. 5-dehydro-D-gluconate:NADP+ 2-oxidoreductase, EC 1.1.1.-, 1.1.1.215
   H(+) + NADPH + 2,5-didehydro-D-gluconate <=> NADP(+) + 5-dehydro-D-gluconate  (intracellular)
   Genes: MetaCyc_GHLG_1215_MONOMER

52. MNXR64075_i, EC 1.1.1.100
   H(+) + a cis,cis-delta11,23-3-oxo-C42:2-[acp] + NADPH <=> a cis,cis-delta11,23-3-hydroxyC42:2-[acp] + NADP(+)  (intracellular)
   Genes: MetaCyc_GHLG_1774_MONOMER

53. MNXR23874_i, EC 1.1.1.100
   H(+) + NADPH + a 3-oxo-dodecanoyl-[acp] <=> a (R)-3-hydroxydodecanoyl-[acp] + NADP(+)  (intracellular)
   Genes: MetaCyc_GHLG_1774_MONOMER

54. MNXR23875_i, EC 4.2.1.59
   H2O + a trans dodec-2-enoyl-[acp] <=> a (R)-3-hydroxydodecanoyl-[acp]  (intracellular)

55. MNXR64058_i, EC 1.1.1.100
   H(+) + a cis,cis-delta5,17-3-oxo-C36:2-[acp] + NADPH <=> a cis,cis-delta5,17-3-hydroxyC36:2[acp] + NADP(+)  (intracellular)
   Genes: MetaCyc_GHLG_1774_MONOMER

56. MNXR64025_i, EC 1.1.1.100
   H(+) + a cis,cis-delta17,35-3-oxo-C54:2-[acp] + NADPH <=> a cis,cis-delta17,35-3-hydroxyC54:2-[acp] + NADP(+)  (intracellular)
   Genes: MetaCyc_GHLG_1774_MONOMER

57. MNXR23871_i, EC 1.1.1.100
   H(+) + NADPH + a 3-oxo-decanoyl-[acp] <=> NADP(+) + an (R)-3-hydroxydecanoyl-[acp]  (intracellular)
   Genes: MetaCyc_GHLG_1774_MONOMER

58. MNXR20342_i, EC 4.2.1.59
   H2O + a trans-Δ2-decenoyl-[acp] <=> an (R)-3-hydroxydecanoyl-[acp]  (intracellular)

59. MNXR64037_i, EC 1.1.1.100
   H(+) + a cis,cis-delta9,21-3-oxo-C40:2-[acp] + NADPH <=> a cis,cis-delta9,21-3-hydroxyC40:2-[acp] + NADP(+)  (intracellular)
   Genes: MetaCyc_GHLG_1774_MONOMER

60. MNXR23868_i, EC 1.1.1.100
   H(+) + NADPH + a 3-oxo-octanoyl-[acp] <=> a (R)-3-hydroxyoctanoyl-[acp] + NADP(+)  (intracellular)
   Genes: MetaCyc_GHLG_1774_MONOMER

61. MNXR20007_i, EC 4.2.1.59
   H2O + a trans oct-2-enoyl-[acp] <=> a (R)-3-hydroxyoctanoyl-[acp]  (intracellular)

62. MNXR24442_i, EC 1.1.1.100
   NADPH + a 3-oxo-behenoyl-[acp] <=> NADP(+) + a (R)-3-hydroxybehenoyl-[acp]  (intracellular)
   Genes: MetaCyc_GHLG_1774_MONOMER

63. MNXR24505_i, EC 4.2.1.-
   H2O + a trans-docos-2-enoyl-[acp] <=> a (R)-3-hydroxybehenoyl-[acp]  (intracellular)

64. MNXR64011_i, EC 1.1.1.100
   H(+) + a cis,cis-delta13,31-3-oxo-C50:2-[acp] + NADPH <=> a cis,cis-delta13,31-3-hydroxy C50:2-[acp] + NADP(+)  (intracellular)
   Genes: MetaCyc_GHLG_1774_MONOMER

65. MNXR24130_i, EC 1.1.1.100
   H(+) + a 3-oxo-cis-Δ5-dodecenoyl-[acp] + NADPH <=> a 3R-hydroxy cis Δ5-dodecenoyl-[acp] + NADP(+)  (intracellular)
   Genes: MetaCyc_GHLG_1774_MONOMER

66. MNXR24131_i, EC 4.2.1.59
   a trans-Δ3-cis-Δ5-dodecenoyl-[acp] + H2O <=> a 3R-hydroxy cis Δ5-dodecenoyl-[acp]  (intracellular)
   Genes: MetaCyc_GHLG_3222_MONOMER

67. MNXR23878_i, EC 1.1.1.100
   H(+) + NADPH + a 3-oxo-myristoyl-[acp] <=> NADP(+) + an (3R)-3-hydroxymyristoyl-[acp]  (intracellular)
   Genes: MetaCyc_GHLG_1774_MONOMER

68. MNXR23879_i, EC 4.2.1.59
   H2O + a trans tetradec-2-enoyl-[acp] <=> an (3R)-3-hydroxymyristoyl-[acp]  (intracellular)

69. MNXR64052_i, EC 1.1.1.100
   H(+) + a cis-delta7-3-oxo-C26:1-[acp] + NADPH <=> a cis-delta7-3-hydroxyC26:1-[acp] + NADP(+)  (intracellular)
   Genes: MetaCyc_GHLG_1774_MONOMER

70. RXN-14050
   1-pyrroline-3-hydroxy-5-carboxylate + NADP(+) + 2 H2O <=> NADPH + H(+) + 4-hydroxy-L-glutamate: C5H8NO5  (intracellular)
   Genes: MetaCyc_GHLG_550_MONOMER

71. MNXR64073_i, EC 1.1.1.100
   H(+) + a cis,cis-delta9,27-3-oxo-C46:2-[acp] + NADPH <=> a cis,cis-delta9,27-3-hydroxyC46:2-[acp] + NADP(+)  (intracellular)
   Genes: MetaCyc_GHLG_1774_MONOMER

72. MNXR64065_i, EC 1.1.1.100
   H(+) + a cis,cis-delta15,27-3-oxo-C46:2-[acp] + NADPH <=> a cis,cis-delta15,27-3-hydroxyC46:2-[acp] + NADP(+)  (intracellular)
   Genes: MetaCyc_GHLG_1774_MONOMER

73. MNXR64059_i, EC 1.1.1.100
   H(+) + a cis,cis-delta19,37-3-oxo-C56:2-[acp] + NADPH <=> a cis,cis-delta19,37-3-hydroxy-C56:2-[acp] + NADP(+)  (intracellular)
   Genes: MetaCyc_GHLG_1774_MONOMER

74. MNXR64051_i, EC 1.1.1.100
   H(+) + a cis-delta15-3-oxo-C34:1-[acp] + NADPH <=> a cis-delta15-3-hydroxyC34:1-[acp] + NADP(+)  (intracellular)
   Genes: MetaCyc_GHLG_1774_MONOMER

75. MNXR64039_i, EC 1.1.1.100
   H(+) + a cis-delta13-3-oxo-C32:1-[acp] + NADPH <=> a cis-delta13-3-hydroxyC32:1-[acp] + NADP(+)  (intracellular)
   Genes: MetaCyc_GHLG_1774_MONOMER

76. MNXR23888_i, EC 1.1.1.100
   H(+) + a 3-oxo-petroslinoyl-[acp] + NADPH <=> a (R)-3-hydroxypetroselinoyl-[acp] + NADP(+)  (intracellular)
   Genes: MetaCyc_GHLG_1774_MONOMER

77. MNXR23889_i, EC 4.2.1.-
   a petrosel-2-enoyl-[acp] + H2O <=> a (R)-3-hydroxypetroselinoyl-[acp]  (intracellular)

78. MNXR21506_i, EC 1.1.1.100
   H(+) + a 3-oxo-glutaryl-[acp] methyl ester + NADPH <=> a 3R-hydroxyglutaryl-[acp] methyl ester + NADP(+)  (intracellular)
   Genes: MetaCyc_GHLG_1774_MONOMER

79. MNXR64079_i, EC 1.1.1.100
   H(+) + a cis,cis-delta17,29-3-oxo-C48:2-[acp] + NADPH <=> a cis,cis-delta17,29-3-hydroxyC48:2-[acp] + NADP(+)  (intracellular)
   Genes: MetaCyc_GHLG_1774_MONOMER

80. MNXR64035_i, EC 1.1.1.100
   H(+) + a cis-delta9-3-oxo-C28:1-[acp] + NADPH <=> a cis-delta9-3-hydroxyC28:1-[acp] + NADP(+)  (intracellular)
   Genes: MetaCyc_GHLG_1774_MONOMER

81. MNXR64021_i, EC 1.1.1.100
   H(+) + a cis-delta11-3-oxo-C30:1-[acp] + NADPH <=> a cis-delta11-3-hydroxyC30:1-[acp] + NADP(+)  (intracellular)
   Genes: MetaCyc_GHLG_1774_MONOMER

82. MNXR23882_i, EC 1.1.1.100
   H(+) + NADPH + a 3-oxo-palmitoyl-[acp] <=> an (R)-3-hydroxypalmitoyl-[acp] + NADP(+)  (intracellular)
   Genes: MetaCyc_GHLG_1774_MONOMER

83. MNXR20008_i, EC 4.2.1.59
   H2O + a trans hexadecenoyl-[acp] <=> an (R)-3-hydroxypalmitoyl-[acp]  (intracellular)

84. MNXR64043_i, EC 1.1.1.100
   H(+) + a cis-delta21-3-oxo-C40:1-[acp] + NADPH <=> a cis-delta21-3-hydroxyC40:1-[acp] + NADP(+)  (intracellular)
   Genes: MetaCyc_GHLG_1774_MONOMER

85. MNXR64012_i, EC 1.1.1.100
   H(+) + a cis-delta19-3-oxo-C38:1-[acp] + NADPH <=> a cis-delta19-3-hydroxyC38:1-[acp] + NADP(+)  (intracellular)
   Genes: MetaCyc_GHLG_1774_MONOMER

86. MNXR64031_i, EC 1.1.1.100
   H(+) + a cis,cis-delta13,25-3-oxo-C44:2-[acp] + NADPH <=> a cis,cis-delta13,25-3-hydroxyC44:2-[acp] + NADP(+)  (intracellular)
   Genes: MetaCyc_GHLG_1774_MONOMER

87. MNXR23892_i, EC 1.1.1.100
   H(+) + a 3-oxo-cis-vaccenoyl-[acp] + NADPH <=> a (R)-3-hydroxy-cis-vaccenoyl-[acp] + NADP(+)  (intracellular)
   Genes: MetaCyc_GHLG_1774_MONOMER

88. MNXR23893_i, EC 4.2.1.59
   a (R)-3-hydroxy-cis-vaccenoyl-[acp] <=> a cis-vaccen-2-enoyl-[acp] + H2O  (intracellular)

89. MNXR23894_i
   H(+) + a cis-vaccen-2-enoyl-[acp] + NADPH <=> a cis-vaccenoyl-[acp] + NADP(+)  (intracellular)

90. MNXR37890_i, EC 3.1.2.14
   H(+) + cis-vaccenate + holo-[acyl-carrier protein] <=> a cis-vaccenoyl-[acp] + H2O  (intracellular)

91. MNXR20965_i, EC 1.1.1.100
   H(+) + a 3-oxo-cis-Δ7-tetradecenoyl-[acp] + NADPH <=> a 3R-hydroxy cis Δ7-tetradecenoyl-[acp] + NADP(+)  (intracellular)
   Genes: MetaCyc_GHLG_1774_MONOMER

92. MNXR20966_i, EC 4.2.1.59
   a 3R-hydroxy cis Δ7-tetradecenoyl-[acp] <=> a trans-Δ3-cis-Δ7-tetradecenoyl-[acp] + H2O  (intracellular)

93. MNXR20967_i, EC 1.3.1.10
   H(+) + a trans-Δ3-cis-Δ7-tetradecenoyl-[acp] + NADPH <=> a cis-Δ7-tetradecenoyl-[acp] + NADP(+)  (intracellular)

94. MNXR37316_i, EC 2.3.1.41
   a 3-oxo-cis-Δ9-hexadecenoyl-[acp] + CO(2) + holo-[acyl-carrier protein] <=> a cis-Δ7-tetradecenoyl-[acp] + a malonyl-[acp]  (intracellular)

95. MNXR36778_i, EC 2.3.1.179
   a 3-oxo-cis-vaccenoyl-[acp] + CO(2) + holo-[acyl-carrier protein] <=> a palmitoleoyl-[acp] + a malonyl-[acp]  (intracellular)

96. MNXR37888_i, EC 3.1.2.14
   H2O + a palmitoleoyl-[acp] <=> H(+) + holo-[acyl-carrier protein] + palmitoleate  (intracellular)

97. MNXR63775_i, EC 3.1.2.14
   H2O + a stearoyl-[acp] <=> H(+) + stearate + holo-[acyl-carrier protein]  (intracellular)

98. MNXR62017_i, EC 2.3.1.39
   H(+) + holo-[acyl-carrier protein] + malonyl-CoA <=> CoA + a malonyl-[acp]  (intracellular)
   Genes: MetaCyc_GHLG_1773_MONOMER

99. MNXR37790_i
   a 3-oxo-petroslinoyl-[acp] + CO(2) + holo-[acyl-carrier protein] <=> a Δ4-hexadecenoyl-[acp] + a malonyl-[acp]  (intracellular)

100. MNXR61508_i, EC 2.3.1.41
   CO(2) + a 3-oxoacyl-[acp] + holo-[acyl-carrier protein] <=> a malonyl-[acp] + acyl-[acyl-carrier protein]  (intracellular)
   Genes: MetaCyc_GHLG_1600_MONOMER

101. MNXR64038_i, EC 2.3.1.41
   a cis-docos-3-enoyl-[acp] + a malonyl-[acp] <=> a cis-delta5-3-oxo-C24:1-[acp] + CO(2) + holo-[acyl-carrier protein]  (intracellular)

102. MNXR64080_i, EC 1.1.1.100
   H(+) + a cis-delta5-3-oxo-C24:1-[acp] + NADPH <=> a cis-delta5-3-hydroxyC24:1-[acp] + NADP(+)  (intracellular)

103. MNXR64091_i, EC 1.1.1.100
   H(+) + a cis,cis-delta19,31-3-oxo-C50:2-[acp] + NADPH <=> a cis,cis-delta19,31-3-hydroxyC50:2-[acp] + NADP(+)  (intracellular)
   Genes: MetaCyc_GHLG_1774_MONOMER

104. MNXR64085_i, EC 1.1.1.100
   H(+) + a cis,cis-delta11,29-3-oxo-C48:2-[acp] + NADPH <=> a cis,cis-delta11,29-3-hydroxy C48:2-[acp] + NADP(+)  (intracellular)
   Genes: MetaCyc_GHLG_1774_MONOMER

105. MNXR64074_i, EC 1.1.1.100
   H(+) + a cis,cis-delta21,39-3-oxo-C58:2-[acp] + NADPH <=> a cis,cis-delta21,39-3-hydroxyC58:2-[acp] + NADP(+)  (intracellular)
   Genes: MetaCyc_GHLG_1774_MONOMER

106. MNXR64040_i, EC 1.1.1.100
   H(+) + a cis,cis-delta7,19-3-oxo-C38:2-[acp] + NADPH <=> a cis,cis-delta7,19-3-hydroxyC38:2-[acp] + NADP(+)  (intracellular)
   Genes: MetaCyc_GHLG_1774_MONOMER

107. MNXR21510_i, EC 1.1.1.100
   H(+) + a 3-oxo-pimelyl-[acp] methyl ester + NADPH <=> a 3R-hydroxypimelyl-[acp] methyl ester + NADP(+)  (intracellular)
   Genes: MetaCyc_GHLG_1774_MONOMER

108. MNXR19616_i, EC 1.1.1.100
   H(+) + NADPH + a 3-oxoacyl-[acp] <=> NADP(+) + a (3R)-3-hydroxyacyl-[acyl-carrier protein]  (intracellular)
   Genes: MetaCyc_GHLG_1774_MONOMER

109. MNXR19611_i, EC 4.2.1.59
   H2O + a trans-2-enoyl-[acyl-carrier protein] <=> a (3R)-3-hydroxyacyl-[acyl-carrier protein]  (intracellular)
   Genes: MetaCyc_GHLG_3222_MONOMER

110. MNXR20971_i, EC 1.3.1.10
   H(+) + a trans-Δ3-cis-Δ9-hexadecenoyl-[acp] + NADPH <=> NADP(+) + a palmitoleoyl-[acp]  (intracellular)

111. MNXR64024_i, EC 1.1.1.100
   H(+) + a cis,cis-delta5,23-3-oxo-C42:2-[acp] + NADPH <=> a cis,cis-delta5,23-3-hydroxyC42:2-[acp] + NADP(+)  (intracellular)
   Genes: MetaCyc_GHLG_1774_MONOMER

112. MNXR64017_i, EC 1.1.1.100
   H(+) + a cis,cis-delta15,33-3-oxo-C52:2-[acp] + NADPH <=> a cis,cis-delta15,33-3-hydroxy C52:2-[acp] + NADP(+)  (intracellular)
   Genes: MetaCyc_GHLG_1774_MONOMER

113. MNXR23932_i, EC 1.1.1.100
   H(+) + a 3-oxo-stearoyl-[acp] + NADPH <=> a (R)-3-hydroxystearoyl-[acp] + NADP(+)  (intracellular)

114. MNXR23933_i, EC 4.2.1.59
   a trans-octadec-2-enoyl-[acp] + H2O <=> a (R)-3-hydroxystearoyl-[acp]  (intracellular)

115. MNXR64056_i, EC 1.1.1.100
   H(+) + a cis,cis-delta7,25-3-oxo-C44:2-[acp] + NADPH <=> a cis,cis-delta7,25-3-hydroxyC44:2-[acp] + NADP(+)  (intracellular)
   Genes: MetaCyc_GHLG_1774_MONOMER

116. MNXR62742_i, EC 1.1.1.100
   H(+) + NADPH + a 3-oxo-docosapentaenoyl [acp] <=> NADP(+) + 3R-hydroxy-docosapentaenoyl [acp]  (intracellular)

117. MNXR20969_i, EC 1.1.1.100
   H(+) + a 3-oxo-cis-Δ9-hexadecenoyl-[acp] + NADPH <=> a 3R-hydroxy cis Δ9-hexadecenoyl-[acp] + NADP(+)  (intracellular)

118. MNXR20970_i, EC 4.2.1.59
   a 3R-hydroxy cis Δ9-hexadecenoyl-[acp] <=> a trans-Δ3-cis-Δ9-hexadecenoyl-[acp] + H2O  (intracellular)

119. MNXR23864_i, EC 1.1.1.100
   H(+) + NADPH + a 3-oxo-hexanoyl-[acp] <=> an (R)-3-hydroxyhexanoyl-[acp] + NADP(+)  (intracellular)

120. MNXR23865_i, EC 4.2.1.59
   H2O + a trans hex-2-enoyl-[acp] <=> an (R)-3-hydroxyhexanoyl-[acp]  (intracellular)

121. MNXR64086_i, EC 1.1.1.100
   H(+) + a cis-delta17-3-oxo-C36:1-[acp] + NADPH <=> a cis-delta17-3-hydroxyC36:1-[acp] + NADP(+)  (intracellular)

122. MNXR62733_i, EC 1.1.1.100
   H(+) + NADPH + 3-oxo-eicosatrienoyl-CoA <=> NADP(+) + 3-hydroxy-eicosatrienoyl-CoA  (intracellular)
   Genes: MetaCyc_GHLG_1774_MONOMER

123. MNXR23861_i, EC 1.1.1.100
   H(+) + NADPH + an acetoacetyl-[acp] <=> NADP(+) + a (R)-3-hydroxybutanoyl-[acp]  (intracellular)
   Genes: MetaCyc_GHLG_1774_MONOMER

124. MNXR20006_i, EC 4.2.1.59
   H2O + a crotonyl-[acp] <=> a (R)-3-hydroxybutanoyl-[acp]  (intracellular)

125. MNXR62989_i, EC 1.1.1.100
   H(+) + NADPH + 3-oxo-docosapentaenoyl-CoA <=> NADP(+) + 3-hydroxy-docosapentaenoyl-CoA  (intracellular)
   Genes: MetaCyc_GHLG_1774_MONOMER

126. MNXR3146_i, EC 1.1.1.86
   H(+) + (S)-2-hydroxy-2-ethyl-3-oxobutanoate + NADPH <=> (2R,3R)-2,3-dihydroxy-3-methylpentanoate + NADP(+)  (intracellular)
   Genes: MetaCyc_GHLG_2601_MONOMER

127. RXN-14023
   glycolaldehyde + H(+) + NADPH <=> ethylene glycol + NADP(+)  (intracellular)
   Genes: MetaCyc_GHLG_2120_MONOMER or MetaCyc_GHLG_2870_MONOMER or MetaCyc_GHLG_3206_MONOMER

128. MNXR62516_i, EC 1.2.1.-
   H(+) + H(+) + apo-4'-lycopenoate + NADPH <=> apo-4'-lycopenal + H2O + NADP(+)  (intracellular)
   Genes: MetaCyc_GHLG_2120_MONOMER or MetaCyc_GHLG_2870_MONOMER or MetaCyc_GHLG_3206_MONOMER

129. reduced-riboflavin:NADP+ oxidoreductase, EC 1.5.1.30, 1.5.1.41
   2 H(+) + riboflavin + NADPH <=> H(+) + reduced riboflavin + NADP(+)  (intracellular)
   Genes: MetaCyc_GHLG_1622_MONOMER

130. aldehyde:NADP+ oxidoreductase, EC 1.2.1.4, 1.2.1.5
   H2O + aldehyde + NADP(+) <=> 2 H(+) + NADPH + fatty acid anion  (intracellular)
   Genes: MetaCyc_GHLG_2120_MONOMER or MetaCyc_GHLG_2870_MONOMER or MetaCyc_GHLG_3206_MONOMER

131. MNXR61872_i, EC 3.5.1.14
   H2O + an N-acylated aliphatic-L-amino acid <=> fatty acid anion + an aliphatic L-amino acid  (intracellular)
   Genes: MetaCyc_GHLG_2553_MONOMER

132. aldehyde:ferredoxin oxidoreductase, EC 1.2.7.5
   3 H(+) + 2 reduced ferredoxin + fatty acid anion <=> 2 oxidized ferredoxin + H2O + aldehyde  (intracellular)
   Genes: MetaCyc_GHLG_2283_MONOMER

133. RCH2NH2:oxygen oxidoreductase(deaminating)(flavin-containing), EC 1.4.3.10, 1.4.3.12, 1.4.3.21, 1.4.3.22, 1.4.3.4, 1.4.3.5, 1.4.3.8
   H2O + dioxygen + an alkylamine <=> H(+) + NH4(+) + hydrogen peroxide + aldehyde  (intracellular)
   Genes: MetaCyc_GHLG_299_MONOMER or MetaCyc_GHLG_2289_MONOMER

134. Cystathionine L-homocysteine-lyase (deaminating), EC 4.4.1.8
   H2O + cystathionine <=> homocysteine zwitterion + NH4(+) + pyruvate  (intracellular)
   Genes: Bsel_0445 or Bsel_0484

135. MNXR2930_i, EC 2.1.1.10
   H(+) + 2 L-methionine zwitterion <=> S-methyl-L-methionine zwitterion + homocysteine zwitterion  (intracellular)
   Genes: MetaCyc_GHLG_2694_MONOMER

136. L-glutamate:ferredoxin oxidoreductase (deaminating), EC 1.4.7.1
   3 H(+) + NH4(+) + 2 reduced ferredoxin + 2-oxoglutarate <=> 2 oxidized ferredoxin + H2O + L-glutamate  (intracellular)
   Genes: MetaCyc_GHLG_1630_MONOMER or MetaCyc_GHLG_2812_MONOMER

137. hydrogen:ferredoxin oxidoreductase, EC 1.12.7.2, 1.12.99.-
   2 H(+) + reduced ferredoxin <=> oxidized ferredoxin + H2  (intracellular)

138. MNXR57132_i, EC 1.2.7.4
   H(+) + CO(2) + reduced ferredoxin <=> oxidized ferredoxin + H2O + carbon monoxide  (intracellular)

139. MNXR57577_i, EC 4.1.99.17
   3 H(+) + 5'-deoxyadenosine + formate + L-methionine zwitterion + 4-amino-2-methyl-5-phosphonatomethylpyrimidine(2-) + carbon monoxide <=> S-adenosyl-L-methionine + 5-amino-1-(5-phosphonato-D-ribosyl)imidazol-3-ium  (intracellular)